uridine-5' in an organism or community that the file does not name
Subsystem of Oxford Tomato Core Model (nadinetoepfer/mmon-gcm), a genome-scale metabolic model of an organism or community that the file does not name. It holds 4 reactions.

1. OROPRIBTRANS-RXN:Orotate phosphoribosyltransferase, EC 2.4.2.10
   Orotate + 0.35 H+ + 0.2 aPRPP + 0.8 PRPP -> 0.55 PPi + OROTIDINE-5-PHOSPHATE + 0.45 bPPI  (plastid)

2. OROTPDECARB-RXN:Orotidine-5'-phosphate decarboxylase, EC 4.1.1.23
   H+ + OROTIDINE-5-PHOSPHATE -> UMP + CARBON-DIOXIDE  (plastid)

3. ASPCARBTRANS-RXN:Aspartate carbamoyltransferase, EC 2.1.3.2
   L-ASPARTATE + CARBAMOYL-P -> Pi + H+ + CARBAMYUL-L-ASPARTATE  (plastid)

4. DIHYDROOROT-RXN:Dihydroorotase, EC 3.5.2.3
   H+ + CARBAMYUL-L-ASPARTATE -> DI-H-OROTATE + H2O  (plastid)